reductive acetyl coenzyme A pathway I (homoacetogenic bacteria) in Flagellimonas algicola
Subsystem of Allomuricauda_algicola (AuReMe/HoloInteract), a genome-scale metabolic model of Flagellimonas algicola. It holds 3 reactions and 2 genes.

1. formate--tetrahydrofolate ligase (FORMATETHFLIG-RXN)
   a tetrahydrofolate + ATP + formate => an N10-formyltetrahydrofolate + ADP + phosphate  (cytosol)
   Genes: FGG15_RS14235

2. bifunctional methylenetetrahydrofolate dehydrogenase/methenyltetrahydrofolate cyclohydrolase FolD (METHENYLTHFCYCLOHYDRO-RXN)
   a 5,10-methenyltetrahydrofolate + H2O <=> an N10-formyltetrahydrofolate + H+  (cytosol)
   Genes: FGG15_RS08295

3. methylenetetrahydrofolate dehydrogenase (NADP+) (METHYLENETHFDEHYDROG-NADP-RXN)
   a 5,10-methylenetetrahydrofolate + NADP+ <=> a 5,10-methenyltetrahydrofolate + NADPH  (cytosol)
   Genes: FGG15_RS08295

Genes: FGG15_RS14235, FGG15_RS08295